# Triacylglycerol metabolism TG(10:0/12:0/24:0) (PW007701)

Organism: Saccharomyces cerevisiae S288C
Source: YMDB

## Proteins
Diacylglycerol O-acyltransferase 1 (DGA1, YOR245C, Q08650); Probable 1-acyl-sn-glycerol-3-phosphate acyltransferase (SLC1, YDL052C, P33333); Glycerol-3-phosphate O-acyltransferase 1 (GPT1, YBL011W, P32784); Glycerol-3-phosphate O-acyltransferase 2 (GPT2, YKR067W, P36148); Lysophospholipid acyltransferase (ALE1, YOR175C, Q08548); CTP-dependent diacylglycerol kinase 1 (DGK1, YOR311C, Q12382); Sterol esterase TGL1 (TGL1, YKL140W, P34163); Lipase 2 (TGL2, YDR058C, P54857); Lipase 3 (TGL3, YMR313C, P40308); Lipase 5 (TGL5, YOR081C, Q12043); Lipase 4 (TGL4, YKR089C, P36165); Monoglyceride lipase (YJU3, YKL094W, P28321); Phosphatidic acid phosphohydrolase 1 (PAH1, YMR165C, P32567); Lysophosphatidic acid:oleoyl-CoA acyltransferase 1 (LOA1, YPR139C, Q06508)

## Metabolites
Coenzyme A; CDP; Palmitic acid; Glycerol 3-phosphate; Cytidine triphosphate; Glycerol; cerotic acid; hydron; water; phosphate; PA(16:0/16:1(9Z)); DG(10:0/24:0/0:0); LPA(10:0/0:0); MG(12:0/0:0/0:0); PA(10:0/12:0); TG(10:0/12:0/24:0)

## Reactions of these enzymes among the pathway's metabolites
1. DG(10:0/24:0/0:0) + Cytidine triphosphate => PA(10:0/12:0) + Hydrogen Ion + CDP; enzyme: CTP-dependent diacylglycerol kinase 1 (DGK1)
2. PA(10:0/12:0) + Water => DG(10:0/24:0/0:0) + Phosphate; enzyme: Phosphatidic acid phosphohydrolase 1 (PAH1)
3. DG(10:0/24:0/0:0) + water => hydron + Palmitic acid + MG(12:0/0:0/0:0); enzyme: Lipase 3 (TGL3)
4. MG(12:0/0:0/0:0) + water => Palmitic acid + hydron + Glycerol; enzyme: Monoglyceride lipase (YJU3)